Organism: Escherichia coli
Category: Metabolite Pathway / Metabolic

Summary:
Phospholipids are membrane components in E. coli. The major phospholipids of E. coli are phosphatidylethanolamine, phosphatidylglycerol, and cardiolipin. All phospholipids contain sn-glycerol-3-phosphate esterified with fatty acids at the sn-1 and sn-2 positions. The reaction starts from a glycerone phosphate (dihydroxyacetone phosphate) produced in glycolysis. The glycerone phosphate is transformed into an sn-glycerol 3-phosphate (glycerol 3 phosphate) by NADPH-driven glycerol-3-phosphate dehydrogenase. sn-Glycerol 3-phosphate is transformed to a 1-acyl-sn-glycerol 3-phosphate (lysophosphatidic acid). This can be achieved by an sn-glycerol-3-phosphate acyltransferase that interacts either with a long-chain acyl-CoA or with an acyl-[acp]. The 1-acyl-sn-glycerol 3-phosphate is transformed into a 1,2-diacyl-sn-glycerol 3-phosphate (phosphatidic acid) through a 1-acylglycerol-3-phosphate O-acyltransferase. This compound is then converted into a CPD-diacylglycerol through a CTP phosphatidate cytididyltransferase. CPD-diacylglycerol can be transformed either into an L-1-phosphatidylserine or an L-1-phosphatidylglycerol-phosphate through a phosphatidylserine synthase or a phosphatidylglycerophosphate synthase, respectively. The L-1-phosphatidylserine transforms into L-1-phosphatidylethanolamine through a phosphatidylserine decarboxylase. On the other hand, L-1-phosphatidylglycerol-phosphate gets transformed into an L-1-phosphatidyl-glycerol through a phosphatidylglycerophosphatase. These 2 products combine to produce a cardiolipin and an ethanolamine. The L-1 phosphatidyl-glycerol can also interact with cardiolipin synthase resulting in a glycerol and a cardiolipin.

Proteins:
1-acyl-sn-glycerol-3-phosphate acyltransferase (plsC, P26647); Glycerol-3-phosphate dehydrogenase [NAD(P)+] (gpsA, P0A6S7); CDP-diacylglycerol--serine O-phosphatidyltransferase (pssA, P23830); Acyl carrier protein (acpP, P0A6A8); Glycerol-3-phosphate acyltransferase (plsB, P0A7A7); CDP-diacylglycerol--glycerol-3-phosphate 3-phosphatidyltransferase (pgsA, P0ABF8); cardiolipin synthase c (clsC, P75919); Phosphatidate cytidylyltransferase (cdsA, P0ABG1); Phosphatidylserine decarboxylase proenzyme (psd, P0A8K1)

Metabolites:
CDP-DG(19:1(9Z)/18:1(9Z)); CL(18:1(9Z)/16:0/16:1(9Z)/18:1(9Z)); Carbon dioxide; Coenzyme A; Cytidine monophosphate; Cytidine triphosphate; DG(19:1(9Z)/18:1(9Z)/0:0); Dihydroxyacetone phosphate; Ethanolamine; Glycerol 3-phosphate; Hydrogen Ion; L-Serine; LPA(18:1(9Z)/0:0); NADP; NADPH; Octadecenoyl-CoA (N-C18:1CoA); PE(18:1(9Z)/16:0); PG(16:1(9Z)/18:1(9Z)); PGP(18:1(9Z)/18:1(9Z)); PS(18:1(9Z)/16:0); PS(19:iso/18:1(9Z)); Pyrophosphate; Stearoyl-CoA

Steps:
1. Hydrogen Ion + PS(18:1(9Z)/16:0) => PE(18:1(9Z)/16:0) + Carbon dioxide; catalysed by Phosphatidylserine decarboxylase proenzyme (psd)
2. PE(18:1(9Z)/16:0) + PG(16:1(9Z)/18:1(9Z)) => Ethanolamine + CL(18:1(9Z)/16:0/16:1(9Z)/18:1(9Z)); catalysed by cardiolipin synthase c (clsC)
3. Dihydroxyacetone phosphate + Hydrogen Ion + NADPH => NADP + Glycerol 3-phosphate; catalysed by glycerol-3-phosphate dehydrogenase (aerobic) (gpsA); EC 1.1.1.94
4. Acyl carrier protein (acpP) + Glycerol 3-phosphate => Acyl carrier protein (acpP) + LPA(18:1(9Z)/0:0); catalysed by Glycerol-3-phosphate acyltransferase (plsB)
5. LPA(18:1(9Z)/0:0) + Stearoyl-CoA => Coenzyme A + DG(19:1(9Z)/18:1(9Z)/0:0); catalysed by 1-acyl-sn-glycerol-3-phosphate acyltransferase (plsC)
6. Cytidine triphosphate + Hydrogen Ion + DG(19:1(9Z)/18:1(9Z)/0:0) => CDP-DG(19:1(9Z)/18:1(9Z)) + Pyrophosphate; catalysed by Phosphatidate cytidylyltransferase (cdsA)
7. CDP-DG(19:1(9Z)/18:1(9Z)) + Glycerol 3-phosphate => Cytidine monophosphate + Hydrogen Ion + PGP(18:1(9Z)/18:1(9Z)); catalysed by CDP-diacylglycerol--glycerol-3-phosphate 3-phosphatidyltransferase (pgsA)
8. CDP-DG(19:1(9Z)/18:1(9Z)) + L-Serine => Cytidine monophosphate + Hydrogen Ion + PS(19:iso/18:1(9Z)); catalysed by CDP-diacylglycerol--serine O-phosphatidyltransferase (pssA)
9. Acyl carrier protein (acpP) + LPA(18:1(9Z)/0:0) => Acyl carrier protein (acpP) + DG(19:1(9Z)/18:1(9Z)/0:0); catalysed by 1-acyl-sn-glycerol-3-phosphate acyltransferase (plsC)
10. Octadecenoyl-CoA (N-C18:1CoA) + Glycerol 3-phosphate => Coenzyme A + LPA(18:1(9Z)/0:0); catalysed by Glycerol-3-phosphate acyltransferase (plsB)

Linked pathways:
glycolysis and pyruvate dehydrogenase (SMP00807)

References:
PMID 26443744, PMID 8041620, PMID 9278503, PMID 16738553, PMID 10074094, PMID 6251087, PMID 6997313, PMID 1557036, PMID 2995358, PMID 2002065, PMID 9205837, PMID 3042771, PMID 7610040, PMID 3003065, PMID 8195097, PMID 9097040, PMID 2846511, PMID 8940025

Pathway: Phospholipid Biosynthesis CL(18:1(9Z)/16:0/16:1(9Z)/18:1(9Z)) (SMP0002027, PW002013)